One subsystem of Lactobacillus delbrueckii subsp. indicus DSM 15996 (Tjmoutinho/Lactobacillus), a genome-scale metabolic model of Lactobacillus delbrueckii subsp. indicus DSM 15996: 6 reactions and 7 genes.
The model file names no subsystems; reactions are grouped by the subsystem or pathway that their identifiers have in BiGG, VMH, KEGG or MetaCyc, so a group may be only a fragment of its pathway.

- Pyruvate + D-methylmalonyl-CoA <-> Oxaloacetate + Propionyl-CoA in the cytosol. (S)-2-Methyl-3-oxopropanoyl-CoA:pyruvate carboxyltransferase (EC 2.1.3.1), encoded by 1423824_._3_._peg_._1503 or 1423824_._3_._peg_._1544.
- Pyruvate + Malonyl-CoA <-> Acetyl-CoA + Oxaloacetate in the cytosol. Malonyl-CoA:pyruvate carboxytransferase (EC 2.1.3.1), encoded by 1423824_._3_._peg_._1503 or 1423824_._3_._peg_._1544.
- Phosphate + Propionyl-CoA <-> CoA + Propionyl phosphate in the cytosol. propanoyl-CoA:phosphate propanoyltransferase (EC 2.3.1.-, 2.3.1.222, 2.3.1.8), encoded by 1423824_._3_._peg_._62.
- ATP + Propionate <-> ADP + Propionyl phosphate in the cytosol. ATP:propanoate phosphotransferase (EC 2.7.2.1, 2.7.2.15), encoded by 1423824_._3_._peg_._1282.
- NADP + CoA + 3-Oxopropanoate <-> NADPH + H+ + Malonyl-CoA in the cytosol. 3-oxopropanoate:NADP+ oxidoreductase (CoA-malonylating) (EC 1.2.1.-, 1.2.1.18, 1.2.1.75), encoded by 1423824_._3_._peg_._1608.
- NAD + 2-Hydroxybutyrate <-> NADH + H+ + 2-Oxobutyrate in the cytosol. 2-Hydroxybutyrate:NAD+ oxidoreductase (EC 1.1.1.27), encoded by 1423824_._3_._peg_._111 or 1423824_._3_._peg_._1722.

Genes: 1423824_._3_._peg_._1503, 1423824_._3_._peg_._1544, 1423824_._3_._peg_._1608, 1423824_._3_._peg_._62, 1423824_._3_._peg_._1282, 1423824_._3_._peg_._111, 1423824_._3_._peg_._1722

Subsystem: Propanoate metabolism